One subsystem of 207340.11 (emmamglass/ProbioticsAndWomensHealth), a genome-scale metabolic model of Roseomonas mucosa: 19 reactions and 29 genes.
The model file names no subsystems; reactions are grouped by the subsystem or pathway that their identifiers have in BiGG, VMH, KEGG or MetaCyc, so a group may be only a fragment of its pathway.
Identifiers like ros:CTJ15_05085 are KEGG genes, often of other species, which seem to stand in for this genome's matching genes.

- PRPP + ATP → Phosphoribosyl-ATP + PPi + H+ in the cytosol. Phosphoribosyladenosine Triphosphate:Pyrophosphate Phosphoribosyltransferase (EC 2.4.2.17), encoded by ros:CTJ15_05085 or ros:CTJ15_06655.
- H2O + Phosphoribosyl-ATP → Phosphoribosyl-AMP + PPi + 2 H+ in the cytosol. Phosphoribosyl-Atp Pyrophosphatase (EC 3.6.1.31), encoded by vff:VITFI_CDS0187 or ros:CTJ15_20960.
- H2O + Phosphoribosyl-AMP ⇌ phosphoribosylformiminoaicar-phosphate in the cytosol. 1-(5-phospho-D-ribosyl)-AMP 1,6-hydrolase (EC 3.5.4.19), encoded by vff:VITFI_CDS0187 or ros:CTJ15_06720.
- phosphoribosylformiminoaicar-phosphate ⇌ phosphoribulosylformimino-AICAR-phosphate in the cytosol. 1-(5-Phosphoribosyl)-5-[(5-Phosphoribosylamino)Methylideneamino]Imidazole-4-Carboxamide Ketol-Isomerase (EC 5.3.1.16), encoded by kna:B0W47_06605 or gdi:GDI0070 or ros:CTJ15_20995.
- phosphoribulosylformimino-AICAR-phosphate + L-Glutamine → D-erythro-imidazol-glycerol-phosphate + L-Glutamate + H+ + AICAR in the cytosol. GLUTAMIDOTRANS-RXN (EC 2.4.2.-, 4.1.3.-, 4.3.2.10), encoded by rsy:RSUY_05230 or ros:CTJ15_20965 or ros:CTJ15_21005.
- N-Formyl-L-glutamate + H2O ⇌ L-Glutamate + Formate in the cytosol. N-Formyl-L-glutamate amidohydrolase (EC 3.5.1.68), encoded by rle:RL4092.
- imidazole acetol-phosphate + L-Glutamate ⇌ L-histidinol-phosphate + 2-Oxoglutarate in the cytosol. 5-Amino-2-oxopentanoate:2-oxoglutarate aminotransferase (EC 2.6.1.9), encoded by rmuc:FOB66_21250.
- H2O + L-histidinol-phosphate → Phosphate + L-Histidinol in the cytosol. HISTIDPHOS-RXN (EC 3.1.3.15), encoded by rmuc:FOB66_18895.
- L-Histidinol + NAD ⇌ NADH + H+ + L-Histidinal in the cytosol. Histidinol dehydrogenase (EC 1.1.1.23), encoded by bcv:Bcav_2396 or ros:CTJ15_05080.
- L-Histidinal + H2O + NAD ⇌ L-Histidine + NADH + 2 H+ in the cytosol. Histidinal dehydrogenase (EC 1.1.1.23), encoded by bcv:Bcav_2396 or ros:CTJ15_05080.
- H+ + L-Histidine → Histamine + CO2 in the cytosol. L-Histidine Carboxy-Lyase (Histamine-Forming) (EC 4.1.1.22, 4.1.1.28), encoded by lep:Lepto7376_0439.
- 3 S-Adenosyl-L-methionine + L-Histidine ⇌ Hercynine + 3 S-Adenosyl-homocysteine + 3 H+ in the cytosol. S-adenosyl-L-methionine:L-histidine Nalpha-methyltransferase (EC 2.1.1.44), encoded by alo:CRK56189.
- L-Histidine → Urocanate + NH3 in the cytosol. L-Histidine Ammonia-Lyase (Urocanate-Forming) (EC 4.3.1.3), encoded by rmuc:FOB66_10030.
- 4-Imidazolone-5-propanoate ⇌ Urocanate + H2O in the cytosol. 4,5-Dihydro-4-oxo-5-imidazolepropanoate hydro-lyase (EC 4.2.1.49), encoded by rmuc:FOB66_10035.
- D-erythro-imidazol-glycerol-phosphate → H2O + imidazole acetol-phosphate in the cytosol. D-erythro-1-(Imidazol-4-yl)glycerol 3-phosphate hydro-lyase (EC 4.2.1.19), encoded by rmuc:FOB66_16970.
- Imidazole acetaldehyde + H2O + NAD ⇌ 4-Imidazoleacetate + NADH + 2 H+ in the cytosol. Imidazole acetaldehyde:NAD+ oxidoreductase (EC 1.2.1.3), encoded by sld:T261_0279 or fsy:FsymDg_1887 or rmuc:FOB66_04205.
- 4-Imidazolone-5-propanoate + H2O → N-Formimino-L-glutamate in the cytosol. 4-imidazolone-5-propanoate amidohydrolase (EC 3.5.2.7), encoded by teh:GKE56_13515 or rmuc:FOB66_21625.
- N-Formimino-L-glutamate + H2O ⇌ N-Formyl-L-glutamate + NH3 in the cytosol. N-Formimino-L-glutamate iminohydrolase (EC 3.5.3.13), encoded by mno:Mnod_1040 or rmuc:FOB66_21620.
- 3-Methylhistamine + H2O + O2 → Methylimidazoleacetaldehyde + NH3 + H2O2 in the cytosol. N-Methylhistamine:Oxygen Oxidoreductase (Deaminating) (Copper-Containing) (EC 1.4.3.4), encoded by rgi:RGI145_14215.

Subsystem: Histidine metabolism